Integrated stress response (ISR) signaling pathway - Streptococcus pyogenes A20 (serotype M1)
KEGG pathway spya04156
Organism: Streptococcus pyogenes A20 (serotype M1) (Prokaryotes > Bacteria > Bacilli > Streptococcus)
Genes are placed on KEGG's reference pathway by orthology. The organism may not use every step.
Class: Cellular Processes > Cell growth and death

Genes:
dnaK (A20_1547c): molecular chaperone DnaK [K04043]
groL (A20_1804c): chaperonin GroL [K04077; EC 5.6.1.7]
